# Metabolic pathways - Buceros rhinoceros silvestris (rhinoceros hornbill) (part 6 of 11)
KEGG pathway brhi01100
Organism: Buceros rhinoceros silvestris (rhinoceros hornbill) (Eukaryotes > Animals > Birds > other Telluraves)
Projected from a reference pathway through KEGG orthologs, so not all of it need apply to this organism.

Further reactions
  L-Homocysteine <=> L-Methionine. 5-Methyltetrahydrofolate + L-Homocysteine <=> Tetrahydrofolate + L-Methionine (R00946, EC 2.1.1.13). Catalysed by 5-methyltetrahydrofolate--homocysteine methyltransferase: MTR (104498871).
  Cob(II)yrinate a,c diamide <=> Adenosyl cobyrinate a,c diamide. 2 ATP + 2 Cob(II)yrinate a,c diamide + [Reduced NADPH---hemoprotein reductase] <=> 2 Triphosphate + 2 Adenosyl cobyrinate a,c diamide + [Oxidized NADPH---hemoprotein reductase] (R12184, EC 2.5.1.17). Catalysed by cob(I)alamin adenosyltransferase: MMAB (104500154).
  5-Carboxy-2-pentenoyl-CoA <=> (3S)-3-Hydroxyadipyl-CoA. 5-Carboxy-2-pentenoyl-CoA + H2O <=> (3S)-3-Hydroxyadipyl-CoA (R06942, EC 4.2.1.17). Catalysed by enoyl-CoA hydratase: ECHS1; enoyl-CoA hydratase / 3-hydroxyacyl-CoA dehydrogenase / 3,2-trans-enoyl-CoA isomerase: EHHADH; enoyl-CoA hydratase / long-chain 3-hydroxyacyl-CoA dehydrogenase: HADHA.
  (3S)-3-Hydroxyadipyl-CoA <=> 3-Oxoadipyl-CoA. (3S)-3-Hydroxyadipyl-CoA + NAD+ <=> 3-Oxoadipyl-CoA + NADH + H+ (R06941, EC 1.1.1.35). Catalysed by 3-hydroxyacyl-CoA dehydrogenase: HADH; enoyl-CoA hydratase / 3-hydroxyacyl-CoA dehydrogenase / 3,2-trans-enoyl-CoA isomerase: EHHADH.
  Coproporphyrin III <=> Fe-coproporphyrin III. Fe-coproporphyrin III + 2 H+ <=> Coproporphyrin III + Fe2+ (R11329, EC 4.99.1.9). Catalysed by protoporphyrin/coproporphyrin ferrochelatase: FECH.
  Oxaloacetate <=> L-Aspartate. L-Aspartate + 2-Oxoglutarate <=> Oxaloacetate + L-Glutamate (R00355, EC 2.6.1.1). Catalysed by aspartate aminotransferase, cytoplasmic: GOT1; aspartate aminotransferase, mitochondrial: GOT2.
  Pyruvate <=> L-Alanine. L-Alanine + 2-Oxoglutarate <=> Pyruvate + L-Glutamate (R00258, EC 2.6.1.2). Catalysed by alanine transaminase: GPT2 (104498371).
  Glycine <=> 5-Aminolevulinate. Succinyl-CoA + Glycine <=> 5-Aminolevulinate + CoA + CO2 (R00830, EC 2.3.1.37). Catalysed by 5-aminolevulinate synthase: ALAS1 (104492571).
  (R)-4'-Phosphopantothenoyl-L-cysteine <=> Pantetheine 4'-phosphate. (R)-4'-Phosphopantothenoyl-L-cysteine <=> Pantetheine 4'-phosphate + CO2 (R03269, EC 4.1.1.36). Catalysed by phosphopantothenoylcysteine decarboxylase: PPCDC (104500488).
  7,8-Dihydroneopterin 3'-triphosphate <=> 6-Carboxy-5,6,7,8-tetrahydropterin. 7,8-Dihydroneopterin 3'-triphosphate + H2O <=> 6-Carboxy-5,6,7,8-tetrahydropterin + Acetaldehyde + Triphosphate (R09959, EC 4.1.2.50). Catalysed by 6-pyruvoyltetrahydropterin/6-carboxytetrahydropterin synthase: PTS (104499927).
  Acetate <=> Acetyl-CoA. ATP + Acetate + CoA <=> AMP + Diphosphate + Acetyl-CoA (R00235, EC 6.2.1.1). Catalysed by acetyl-CoA synthetase: ACSS1 (104497388), ACSS2 (104499183).
  2-Oxo-3-hydroxy-4-phosphobutanoate <=> O-Phospho-4-hydroxy-L-threonine. O-Phospho-4-hydroxy-L-threonine + 2-Oxoglutarate <=> 2-Oxo-3-hydroxy-4-phosphobutanoate + L-Glutamate (R05085, EC 2.6.1.52). Catalysed by phosphoserine aminotransferase: PSAT1.
  Thiamin monophosphate <=> Thiamine. Thiamin monophosphate + H2O <=> Thiamine + Orthophosphate (R02135, EC 3.1.3.1, 3.1.3.2). Catalysed by alkaline phosphatase: ALPI; low molecular weight phosphotyrosine protein phosphatase: 104489935, ACP1 (104491941).
  L-Tryptophan <=> Tryptamine. L-Tryptophan <=> Tryptamine + CO2 (R00685, EC 4.1.1.105, 4.1.1.28). Catalysed by aromatic-L-amino-acid/L-tryptophan decarboxylase: DDC.
  2-trans,6-trans-Farnesal <=> Farnesoic acid. 2-trans,6-trans-Farnesal + NAD+ + H2O <=> Farnesoic acid + NADH + H+ (R08146, EC 1.2.1.3). Catalysed by aldehyde dehydrogenase (NAD+): ALDH2, ALDH3A2.
  Urate <=> 5-Hydroxyisourate. Urate + Oxygen + H2O <=> 5-Hydroxyisourate + Hydrogen peroxide (R02106, EC 1.7.3.3). Catalysed by urate oxidase: 104489179.
  L-Threonine <=> 2-Oxobutanoate. L-Threonine <=> 2-Oxobutanoate + Ammonia (R00996, EC 4.3.1.19). Catalysed by threonine dehydratase: 104488851.
  7,8-Dihydroneopterin 3'-triphosphate <=> 6-Pyruvoyltetrahydropterin. 7,8-Dihydroneopterin 3'-triphosphate <=> 6-Pyruvoyltetrahydropterin + Triphosphate (R04286, EC 4.2.3.12). Catalysed by 6-pyruvoyltetrahydropterin/6-carboxytetrahydropterin synthase: PTS.
  6-Pyruvoyltetrahydropterin <=> Tetrahydrobiopterin. Tetrahydrobiopterin + 2 NADP+ <=> 6-Pyruvoyltetrahydropterin + 2 NADPH + 2 H+ (R08208, EC 1.1.1.153). Catalysed by sepiapterin reductase: SPR (104490589).
  L-Tyrosine <=> Tyramine. L-Tyrosine <=> Tyramine + CO2 (R00736, EC 4.1.1.28). Catalysed by aromatic-L-amino-acid/L-tryptophan decarboxylase: DDC.
  Ammonia <=> L-Glutamine. ATP + L-Glutamate + Ammonia <=> ADP + Orthophosphate + L-Glutamine (R00253, EC 6.3.1.2). Catalysed by glutamine synthetase: GLUL (104499072), 104501345.
  (2R)-3-Sulfolactate <=> 3-Sulfopyruvate. (2R)-3-Sulfolactate + NAD+ <=> 3-Sulfopyruvate + NADH + H+ (R07136, EC 1.1.1.37). Catalysed by malate dehydrogenase: MDH1; malate dehydrogenase: MDH2.
  N-Acetylornithine <=> L-Ornithine. N-Acetylornithine + H2O <=> Acetate + L-Ornithine (R00669, EC 3.5.1.14). Catalysed by aminoacylase: ACY1 (104499392).
  L-Aspartate <=> beta-Alanine. L-Aspartate <=> beta-Alanine + CO2 (R00489, EC 4.1.1.11, 4.1.1.15). Catalysed by glutamate decarboxylase: GAD1, 104492080; sulfinoalanine decarboxylase / aspartate 1-decarboxylase: GADL1 (104489066).
  Pantothenate <=> D-4'-Phosphopantothenate. ATP + Pantothenate <=> ADP + D-4'-Phosphopantothenate (R03018, EC 2.7.1.33). Catalysed by type II pantothenate kinase: PANK2 (104489381), PANK1 (104492841), PANK3 (104502274).
  (GlcNAc)2 (Man)9 (Asn)1 <=> (GlcNAc)2 (Man)8 (Asn)1. H2O + G00011 <=> D-Mannose + G10694 (R06722, EC 3.2.1.209). Catalysed by endoplasmic reticulum Man9GlcNAc2 1,2-alpha-mannosidase: MAN1B1 (104495170).
  (GlcNAc)2 (Man)8 (Asn)1 <=> (GlcNAc)2 (Man)5 (Asn)1. G10694 + 3 H2O <=> G00012 + 3 D-Mannose (R12479, EC 3.2.1.113). Catalysed by mannosyl-oligosaccharide alpha-1,2-mannosidase: MAN1A1 (104496145), MAN1A2 (104496902), MAN1C1 (104497758).
  Acetoacetate <=> (R)-3-Hydroxybutanoate. (R)-3-Hydroxybutanoate + NAD+ <=> Acetoacetate + NADH + H+ (R01361, EC 1.1.1.30). Catalysed by 3-hydroxybutyrate dehydrogenase: 104500602, 104501315.
  L-Serine <=> Pyruvate. L-Serine <=> Pyruvate + Ammonia (R00220, EC 4.3.1.19). Catalysed by threonine dehydratase: 104488851.
  Spermine <=> 3-Aminopropanal. Spermine + Oxygen + H2O <=> Spermidine + 3-Aminopropanal + Hydrogen peroxide (R09076, EC 1.5.3.16). Catalysed by spermine oxidase: SMOX (104493599).
  3-Aminopropanal <=> beta-Alanine. 3-Aminopropanal + NAD+ + H2O <=> beta-Alanine + NADH + H+ (R00904, EC 1.2.1.3, 1.2.1.5). Catalysed by aldehyde dehydrogenase (NAD+): ALDH2, ALDH3A2; aldehyde dehydrogenase (NAD(P)+): 104489261; aldehyde dehydrogenase family 9 member A1: ALDH9A1.
  dTDP-glucose <=> dTDP-4-oxo-6-deoxy-D-glucose. dTDP-glucose <=> dTDP-4-oxo-6-deoxy-D-glucose + H2O (R06513, EC 4.2.1.46). Catalysed by dTDP-glucose 4,6-dehydratase: TGDS (104494560).
  N-Acetyl-alpha-D-galactosamine 1-phosphate <=> UDP-N-acetyl-D-galactosamine. UTP + N-Acetyl-alpha-D-galactosamine 1-phosphate <=> Diphosphate + UDP-N-acetyl-D-galactosamine (R10183, EC 2.7.7.83). Catalysed by UDP-N-acetylglucosamine/UDP-N-acetylgalactosamine diphosphorylase: UAP1.
  S-Adenosyl-L-homocysteine <=> L-Homocysteine. S-Adenosyl-L-homocysteine + H2O <=> Adenosine + L-Homocysteine (R00192, EC 3.13.2.1). Catalysed by adenosylhomocysteinase: AHCY (104495460), AHCYL1 (104500497).
  L-Arginine <=> Agmatine. L-Arginine <=> Agmatine + CO2 (R00566, EC 4.1.1.19). Catalysed by arginine decarboxylase: AZIN2 (104498759).
  (S)-Malate <=> Pyruvate + CO2. (S)-Malate + NADP+ <=> Pyruvate + CO2 + NADPH + H+ (R00216, EC 1.1.1.40). Catalysed by malate dehydrogenase (oxaloacetate-decarboxylating)(NADP+): ME3 (104496723), 104498571.
  Sulfate <=> Adenylyl sulfate. ATP + Sulfate <=> Diphosphate + Adenylyl sulfate (R00529, EC 2.7.7.4). Catalysed by 3'-phosphoadenosine 5'-phosphosulfate synthase: 104487903, PAPSS2 (104495088).
  Adenylyl sulfate <=> 3'-Phosphoadenylyl sulfate. ATP + Adenylyl sulfate <=> ADP + 3'-Phosphoadenylyl sulfate (R00509, EC 2.7.1.25). Catalysed by 3'-phosphoadenosine 5'-phosphosulfate synthase: 104487903, PAPSS2.
  Dihydrolipoylprotein <=> Lipoylprotein. Dihydrolipoylprotein + NAD+ <=> Lipoylprotein + NADH + H+ (R03815, EC 1.8.1.4). Catalysed by dihydrolipoyl dehydrogenase: DLD.
  2,5-Dioxopentanoate <=> 2-Oxoglutarate. 2,5-Dioxopentanoate + NADP+ + H2O <=> 2-Oxoglutarate + NADPH + H+ (R00264, EC 1.2.1.3). Catalysed by aldehyde dehydrogenase (NAD+): ALDH2, ALDH3A2.
  Phenylpyruvate <=> L-Phenylalanine. L-Phenylalanine + 2-Oxoglutarate <=> Phenylpyruvate + L-Glutamate (R00694, EC 2.6.1.1, 2.6.1.5). Catalysed by tyrosine aminotransferase: TAT; aspartate aminotransferase, cytoplasmic: GOT1; aspartate aminotransferase, mitochondrial: GOT2.
  Vitamin D3 <=> Calcidiol. Calcidiol + [Oxidized NADPH---hemoprotein reductase] + H2O <=> Vitamin D3 + [Reduced NADPH---hemoprotein reductase] + Oxygen (R03611, EC 1.14.14.24). Catalysed by vitamin D 25-hydroxylase: 104497814.
  Dihydrolipoylprotein <=> Enzyme N6-(dihydrolipoyl)lysine. Dihydrolipoylprotein + Lipoyl-carrier protein E2 <=> Glycine cleavage system H + Enzyme N6-(dihydrolipoyl)lysine (R12432, EC 2.3.1.204). Catalysed by lipoyltransferase 1: LIPT1.
  L-Glutamate 5-semialdehyde <=> L-Glutamate. L-Glutamate 5-semialdehyde + NADP+ + H2O <=> L-Glutamate + NADPH + H+ (R13148, EC 1.2.1.88). Catalysed by 1-pyrroline-5-carboxylate dehydrogenase: ALDH4A1 (104490323).
  D-Mannose 6-phosphate <=> 3-Deoxy-D-glycero-D-galacto-non-2-ulopyranosonate 9-phosphate. Phosphoenolpyruvate + D-Mannose 6-phosphate + H2O <=> 3-Deoxy-D-glycero-D-galacto-non-2-ulopyranosonate 9-phosphate + Orthophosphate (R11439, EC 2.5.1.132). Catalysed by sialic acid synthase: NANS.
  3-Deoxy-D-glycero-D-galacto-non-2-ulopyranosonate <=> CMP-3-deoxy-D-glycero-D-galacto-non-2-ulopyranosonate. CTP + 3-Deoxy-D-glycero-D-galacto-non-2-ulopyranosonate <=> Diphosphate + CMP-3-deoxy-D-glycero-D-galacto-non-2-ulopyranosonate (R11441, EC 2.7.7.92). Catalysed by N-acylneuraminate/3-deoxy-D-glycero-D-galacto-nononate cytidylyltransferase: CMAS.
  UDP-glucuronate <=> UDP-D-xylose. UDP-glucuronate <=> UDP-D-xylose + CO2 (R01384, EC 4.1.1.35). Catalysed by UDP-glucuronate decarboxylase: UXS1 (104497182).
  Choline <=> Betaine aldehyde. Choline + Acceptor <=> Betaine aldehyde + Reduced acceptor (R01025, EC 1.1.99.1). Catalysed by choline dehydrogenase: CHDH (104497159).
  Globotriaosylceramide <=> Globoside. UDP-N-acetyl-D-galactosamine + Globotriaosylceramide <=> UDP + Globoside (R05962, EC 2.4.1.79). Catalysed by galactosylgalactosylglucosylceramide beta-D-acetylgalactosaminyltransferase: B3GALNT1 (104495474).
  Lc3Cer <=> Paragloboside. UDP-D-galactose + Lc3Cer <=> UDP + Paragloboside (R05977, EC 2.4.1.275, 2.4.1.-). Catalysed by beta-1,4-galactosyltransferase 1: B4GALT1; beta-1,4-galactosyltransferase 2: B4GALT2; beta-1,4-galactosyltransferase 3: B4GALT3; beta-1,4-galactosyltransferase 4: B4GALT4 (104497986).
  GDP-4-dehydro-6-deoxy-D-mannose <=> GDP-L-fucose. GDP-L-fucose + NADP+ <=> GDP-4-dehydro-6-deoxy-D-mannose + NADPH + H+ (R05692, EC 1.1.1.271). Catalysed by GDP-L-fucose synthase: GFUS (104489481).
  L-Fucose 1-phosphate <=> GDP-L-fucose. GTP + L-Fucose 1-phosphate <=> Diphosphate + GDP-L-fucose (R01951, EC 2.7.7.30). Catalysed by fucose-1-phosphate guanylyltransferase: FPGT (104494401).
  Hexadecanoic acid <=> Palmitoyl-CoA. ATP + Hexadecanoic acid + CoA <=> AMP + Palmitoyl-CoA + Diphosphate (R01280, EC 6.2.1.3). Catalysed by long-chain-fatty-acid---CoA ligase: ACSL3 (104491924), ACSL6 (104492503), ACSL5 (104493538), ACSL1 (104494046), ACSL4 (104501101); long-chain-fatty-acid---CoA ligase: ACSBG1 (104488291), 104501289.
  Ubiquinone + NADH + H+ => Ubiquinol + NAD+. Ubiquinone + NADH + H+ + 4 H+ <=> Ubiquinol + NAD+ + 4 H+ (R11945, EC 7.1.1.2). Catalysed by NADH dehydrogenase (ubiquinone) Fe-S protein 1: NDUFS1 (104501068); NADH dehydrogenase (ubiquinone) Fe-S protein 3: NDUFS3 (104488503); NADH dehydrogenase (ubiquinone) Fe-S protein 7: NDUFS7 (104495667); NADH dehydrogenase (ubiquinone) flavoprotein 2: NDUFV2 (104500621).
  Ubiquinone + Succinate <=> Ubiquinol + Fumarate (R13223, EC 1.3.5.1). Catalysed by succinate dehydrogenase (ubiquinone) flavoprotein subunit: SDHA; succinate dehydrogenase (ubiquinone) iron-sulfur subunit: SDHB.
  D-Ribose 5-phosphate <=> 5-Phospho-alpha-D-ribose 1-diphosphate. ATP + D-Ribose 5-phosphate <=> AMP + 5-Phospho-alpha-D-ribose 1-diphosphate (R01049, EC 2.7.6.1). Catalysed by ribose-phosphate pyrophosphokinase: 104491043, 104497295.
  (Glc)3 (GlcNAc)2 (Man)9 (PP-Dol)1 + Protein asparagine <=> Dolichyl diphosphate + (Glc)3 (GlcNAc)2 (Man)9 (Asn)1. Protein asparagine + G00008 <=> Dolichyl diphosphate + G00009 (R05976, EC 2.4.99.18). Catalysed by dolichyl-diphosphooligosaccharide---protein glycosyltransferase: STT3B (104498090), STT3A (104499490); dolichyl-diphosphooligosaccharide---protein glycosyltransferase subunit 1 (ribophorin I): RPN1 (104491819); dolichyl-diphosphooligosaccharide---protein glycosyltransferase subunit 2 (ribophorin II): RPN2 (104501258); dolichyl-diphosphooligosaccharide---protein glycosyltransferase subunit DDOST/WBP1: DDOST (104496040).
  ADP + Orthophosphate <=> ATP + H2O. ATP + H2O <=> ADP + Orthophosphate (R00086, EC 3.6.1.15, 3.6.1.5, 3.6.1.-). Catalysed by adenosinetriphosphatase: ENTPD2 (104498950); apyrase: ENTPD8 (104490355), ENTPD1 (104496660); nucleoside-triphosphatase: NTPCR (104488596).
  Malonyl-[acyl-carrier protein] + Hexadecanoyl-[acp] <=> 3-Oxostearoyl-[acp]. Hexadecanoyl-[acp] + Malonyl-[acyl-carrier protein] <=> 3-Oxostearoyl-[acp] + Acyl-carrier protein + CO2 (R07762, EC 2.3.1.179, 2.3.1.199). Catalysed by 3-oxoacyl-[acyl-carrier-protein] synthase II: 104487964; elongation of very long chain fatty acids protein 6: ELOVL6 (104499299).
  Tetradecanoyl-[acp] <=> Tetradecanoic acid. Tetradecanoyl-[acp] + H2O <=> Acyl-carrier protein + Tetradecanoic acid (R08159, EC 3.1.2.14). Catalysed by fatty acid synthase, animal type: FASN.
  Hexadecanoyl-[acp] <=> Hexadecanoic acid. Hexadecanoyl-[acp] + H2O <=> Acyl-carrier protein + Hexadecanoic acid (R01706, EC 2.3.1.85). Catalysed by fatty acid synthase, animal type: FASN.
  Hexadecanoic acid <=> Palmitoyl-CoA. Palmitoyl-CoA + H2O <=> CoA + Hexadecanoic acid (R01274, EC 3.1.2.2, 3.1.2.22). Catalysed by acyl-coenzyme A thioesterase 1/2/4: 104490348, 104491217, 104499309; palmitoyl-protein thioesterase: PPT1 (104494164).
  Links Retinyl palmitate and Hexadecanoic acid + Retinol. Retinyl palmitate + H2O <=> Retinol + Hexadecanoic acid (R02368, EC 3.1.1.-). Catalysed by patatin-like phospholipase domain-containing protein 4: PNPLA4 (104490028).
  Retinol <=> Retinal. Retinol + NAD+ <=> Retinal + NADH + H+ (R02124, EC 1.1.1.1, 1.1.1.105). Catalysed by S-(hydroxymethyl)glutathione dehydrogenase / alcohol dehydrogenase: ADH5 (104500931); retinol dehydrogenase / 3alpha-hydroxysteroid dehydrogenase: DHRS9; all-trans-retinol dehydrogenase (NAD+): SDR16C5 (104495357); dehydrogenase/reductase SDR family member 7C: DHRS7C (104494168).
  Retinal <=> beta-Carotene. beta-Carotene + Oxygen <=> 2 Retinal (R00032, EC 1.13.11.63). Catalysed by beta-carotene 15,15'-dioxygenase: BCO1 (104490101).
  Retinal <=> Retinoate. Retinal + NAD+ + H2O <=> Retinoate + NADH + H+ (R02123, EC 1.2.1.36). Catalysed by retinal dehydrogenase: ALDH1A3 (104489909), ALDH1A2 (104495587), ALDH1A1 (104495852).
  Retinoate <=> all-trans-4-Hydroxyretinoic acid. Retinoate + [Reduced NADPH---hemoprotein reductase] + Oxygen <=> all-trans-4-Hydroxyretinoic acid + [Oxidized NADPH---hemoprotein reductase] + H2O (R08392, EC 1.14.14.1, 1.14.14.-). Catalysed by cytochrome P450 family 2 subfamily C: 104492082; cytochrome P450 family 2 subfamily W1: 104500837; cytochrome P450 family 3 subfamily A: 104489439, 104495828; cytochrome P450 family 26 subfamily A: 104488321; cytochrome P450 family 26 subfamily B: 104498672; cytochrome P450 family 26 subfamily C: 104490007.
  Links Retinyl ester and 11-cis-Retinol. Retinyl ester + H2O <=> 11-cis-Retinol + Fatty acid (R08388, EC 3.1.1.64). Catalysed by retinoid isomerohydrolase / lutein isomerase: RPE65 (104497799).
  Retinol <=> Retinal. Retinol + NADP+ <=> Retinal + NADPH + H+ (R08379, EC 1.1.1.300, 1.1.1.-). Catalysed by short-chain dehydrogenase/reductase 3: DHRS3 (104496439); retinol dehydrogenase 8: 104495165, 104496019; retinol dehydrogenase 10: RDH10 (104491127); retinol dehydrogenase 12: 104488982.
  CoA <=> Acyl-carrier protein. CoA + Apo-[acyl-carrier protein] <=> Adenosine 3',5'-bisphosphate + Acyl-carrier protein (R01625, EC 2.7.8.-). Catalysed by 4'-phosphopantetheinyl transferase: AASDHPPT (104496236).
  Pantetheine 4'-phosphate <=> Dephospho-CoA. Dephospho-CoA + H2O <=> Pantetheine 4'-phosphate + AMP (R03036, EC 3.6.1.9). Catalysed by ectonucleotide pyrophosphatase/phosphodiesterase family member 1/3: ENPP3 (104488873), ENPP1 (104500843).
  Acetyl-CoA <=> Malonyl-CoA. Malonyl-CoA <=> Acetyl-CoA + CO2 (R00233, EC 4.1.1.9). Catalysed by malonyl-CoA decarboxylase: MLYCD (104496237).
  Malonyl-CoA <=> Very-long-chain 3-oxoacyl-CoA. Very-long-chain acyl-CoA + Malonyl-CoA <=> Very-long-chain 3-oxoacyl-CoA + CO2 + CoA (R10825, EC 2.3.1.199). Catalysed by elongation of very long chain fatty acids protein 6: ELOVL6; elongation of very long chain fatty acids protein 2: ELOVL2 (104500415); elongation of very long chain fatty acids protein 5: ELOVL5 (104494193); elongation of very long chain fatty acids protein 1: ELOVL1 (104501862); elongation of very long chain fatty acids protein 4: ELOVL4 (104489709), 104498057; elongation of very long chain fatty acids protein 7: ELOVL7 (104499196).
  Acetoacetyl-CoA <=> Acetoacetate. Succinyl-CoA + Acetoacetate <=> Succinate + Acetoacetyl-CoA (R00410, EC 2.8.3.5). Catalysed by 3-oxoacid CoA-transferase: OXCT1 (104496890).
  Acetoacetyl-CoA <=> Acetoacetate. ATP + Acetoacetate + CoA <=> AMP + Diphosphate + Acetoacetyl-CoA (R01357, EC 6.2.1.16). Catalysed by acetoacetyl-CoA synthetase: AACS (104498107).
  Cholesterol <=> Cholesterol sulfate. Cholesterol + Sulfate <=> Cholesterol sulfate + H2O (R08941, EC 3.1.6.2). Catalysed by steryl-sulfatase: 104492474.
  3alpha,7alpha-Dihydroxy-5beta-cholestane <=> 3alpha,7alpha,12alpha-Trihydroxy-5beta-cholestane. 3alpha,7alpha-Dihydroxy-5beta-cholestane + [Reduced NADPH---hemoprotein reductase] + Oxygen <=> 3alpha,7alpha,12alpha-Trihydroxy-5beta-cholestane + [Oxidized NADPH---hemoprotein reductase] + H2O (R07204, EC 1.14.14.139). Catalysed by sterol 12-alpha-hydroxylase: 104500507.
  Episterol <=> 5,7,24(28)-Ergostatrienol. Episterol + 2 Ferrocytochrome b5 + Oxygen + 2 H+ <=> 5,7,24(28)-Ergostatrienol + 2 Ferricytochrome b5 + 2 H2O (R07505). Catalysed by Delta7-sterol 5-desaturase: SC5D.
  24-Methylenecholesterol <=> 24-epi-Campesterol. 24-Methylenecholesterol + NADPH + H+ <=> 24-epi-Campesterol + NADP+ (R11096, EC 1.3.1.-). Catalysed by Delta24-sterol reductase: DHCR24.
  Carnosine <=> beta-Alanyl-N(pi)-methyl-L-histidine. S-Adenosyl-L-methionine + Carnosine <=> S-Adenosyl-L-homocysteine + beta-Alanyl-N(pi)-methyl-L-histidine (R02144, EC 2.1.1.22). Catalysed by carnosine N-methyltransferase: CARNMT1 (104488310); carnosine N-methyltransferase: 104497908.
  beta-Alanine <=> Carnosine. Carnosine + H2O <=> beta-Alanine + L-Histidine (R01166, EC 3.4.13.18, 3.4.13.20). Catalysed by beta-Ala-His dipeptidase: CNDP1 (104495049); cytosolic nonspecific dipeptidase: CNDP2 (104495048).
  beta-Alanine + N(pi)-Methyl-L-histidine <=> beta-Alanyl-N(pi)-methyl-L-histidine. beta-Alanyl-N(pi)-methyl-L-histidine + H2O <=> beta-Alanine + N(pi)-Methyl-L-histidine (R03288, EC 3.4.13.20). Catalysed by beta-Ala-His dipeptidase: CNDP1.
  3-Oxopropanoate <=> beta-Alanine. beta-Alanine + 2-Oxoglutarate <=> 3-Oxopropanoate + L-Glutamate (R00908, EC 2.6.1.19). Catalysed by 4-aminobutyrate aminotransferase / (S)-3-amino-2-methylpropionate transaminase: ABAT.
  Propanoyl-CoA <=> (S)-Methylmalonyl-CoA. (S)-Methylmalonyl-CoA <=> Propanoyl-CoA + CO2 (R00923, EC 4.1.1.-). Catalysed by ethylmalonyl-CoA/methylmalonyl-CoA decarboxylase: ECHDC1 (104495221).
  Methylmalonate <=> (R)-Methylmalonyl-CoA. Methylmalonate + CoA + ATP <=> (R)-Methylmalonyl-CoA + AMP + Diphosphate (R03383, EC 6.2.1.-). Catalysed by malonyl-CoA/methylmalonyl-CoA synthetase: 104497493.
  Propanoyl-CoA <=> 2-Methylacetoacetyl-CoA. Propanoyl-CoA + Acetyl-CoA <=> CoA + 2-Methylacetoacetyl-CoA (R00927, EC 2.3.1.16). Catalysed by acetyl-CoA acyltransferase 2: 104488940, ACAA2; acetyl-CoA acyltransferase: 104502166; acetyl-CoA acyltransferase 1: ACAA1.
  Propanoyl-CoA <=> Enzyme N6-(S-propyldihydrolipoyl)lysine. Propanoyl-CoA + Enzyme N6-(dihydrolipoyl)lysine <=> CoA + Enzyme N6-(S-propyldihydrolipoyl)lysine (R10998, EC 2.3.1.168). Catalysed by 2-oxoisovalerate dehydrogenase E2 component (dihydrolipoyl transacylase): DBT.
  L-Glutamate <=> L-Glutamine. L-Glutamine + H2O <=> L-Glutamate + Ammonia (R00256, EC 3.5.1.2). Catalysed by glutaminase: 104494329.
  2-Oxoglutaramate <=> 2-Oxoglutarate. 2-Oxoglutaramate + H2O <=> 2-Oxoglutarate + Ammonia (R00269, EC 3.5.1.3). Catalysed by omega-amidase: NIT2 (104493959).
  L-Glutamate <=> (S)-1-Pyrroline-5-carboxylate. (S)-1-Pyrroline-5-carboxylate + NAD+ + 2 H2O <=> L-Glutamate + NADH + H+ (R00707, EC 1.2.1.88). Catalysed by 1-pyrroline-5-carboxylate dehydrogenase: ALDH4A1.
  2-Oxoglutarate <=> L-Glutamate. L-Glutamate + NAD+ + H2O <=> 2-Oxoglutarate + Ammonia + NADH + H+ (R00243, EC 1.4.1.3). Catalysed by glutamate dehydrogenase (NAD(P)+): GLUD1.
  Glycine + 2-Oxoglutarate <=> Glyoxylate + L-Glutamate. Glycine + H2O + Oxygen <=> Glyoxylate + Ammonia + Hydrogen peroxide (R00366, EC 1.4.3.3). Catalysed by D-amino-acid oxidase: DAO (104495080).
  Glyoxylate <=> Glycolate. Glycolate + NADP+ <=> Glyoxylate + NADPH + H+ (R00465, EC 1.1.1.79). Catalysed by glyoxylate/hydroxypyruvate reductase: GRHPR.
  Glyoxylate <=> (4R)-4-Hydroxy-2-oxoglutarate. (4R)-4-Hydroxy-2-oxoglutarate <=> Pyruvate + Glyoxylate (R00471, EC 4.1.3.16). Catalysed by 4-hydroxy-2-oxoglutarate aldolase: HOGA1 (104501654).
  (4R)-4-Hydroxy-2-oxoglutarate <=> L-erythro-4-Hydroxyglutamate. L-erythro-4-Hydroxyglutamate + 2-Oxoglutarate <=> (4R)-4-Hydroxy-2-oxoglutarate + L-Glutamate (R05052, EC 2.6.1.1). Catalysed by aspartate aminotransferase, cytoplasmic: GOT1; aspartate aminotransferase, mitochondrial: GOT2.
  L-erythro-4-Hydroxyglutamate <=> L-1-Pyrroline-3-hydroxy-5-carboxylate. L-1-Pyrroline-3-hydroxy-5-carboxylate + NAD+ + 2 H2O <=> L-erythro-4-Hydroxyglutamate + NADH + H+ (R04444, EC 1.2.1.88). Catalysed by 1-pyrroline-5-carboxylate dehydrogenase: ALDH4A1.
  L-erythro-4-Hydroxyglutamate <=> L-1-Pyrroline-3-hydroxy-5-carboxylate. L-1-Pyrroline-3-hydroxy-5-carboxylate + NADP+ + 2 H2O <=> L-erythro-4-Hydroxyglutamate + NADPH + H+ (R04445, EC 1.2.1.88). Catalysed by 1-pyrroline-5-carboxylate dehydrogenase: ALDH4A1.
  L-erythro-4-Hydroxyglutamate <=> L-4-Hydroxyglutamate semialdehyde. L-erythro-4-Hydroxyglutamate + NADH + H+ <=> L-4-Hydroxyglutamate semialdehyde + NAD+ + H2O (R05051, EC 1.2.1.88). Catalysed by 1-pyrroline-5-carboxylate dehydrogenase: ALDH4A1.
  L-Serine + Glyoxylate <=> Glycine + Hydroxypyruvate. L-Serine + Pyruvate <=> Hydroxypyruvate + L-Alanine (R00585, EC 2.6.1.51). Catalysed by alanine-glyoxylate transaminase / serine-glyoxylate transaminase / serine-pyruvate transaminase: AGXT.
  Pyridoxine <=> Pyridoxine phosphate. ATP + Pyridoxine <=> ADP + Pyridoxine phosphate (R01909, EC 2.7.1.35). Catalysed by pyridoxine kinase: PDXK (104489789).
  Pyridoxine <=> Pyridoxine phosphate. Pyridoxine + Orthophosphate <=> Pyridoxine phosphate + H2O (R01911, EC 3.1.3.74). Catalysed by pyridoxal phosphate phosphatase PHOSPHO2: PHOSPHO2 (104487840).
  Hydroxypyruvate <=> 2-Hydroxy-3-oxopropanoate (R01394, EC 5.3.1.22). Catalysed by hydroxypyruvate isomerase: HYI (104497877).
  Glycine <=> L-2-Amino-3-oxobutanoic acid. Acetyl-CoA + Glycine <=> CoA + L-2-Amino-3-oxobutanoic acid (R00371, EC 2.3.1.29). Catalysed by glycine C-acetyltransferase: GCAT (104496451).
  L-Threonine <=> L-2-Amino-3-oxobutanoic acid. L-Threonine + NAD+ <=> L-2-Amino-3-oxobutanoic acid + NADH + H+ (R01465, EC 1.1.1.103). Catalysed by threonine 3-dehydrogenase: 104494990.
  L-Aspartate <=> N-Acetyl-L-aspartate. N-Acetyl-L-aspartate + H2O <=> Acetate + L-Aspartate (R00488, EC 3.5.1.15). Catalysed by aspartoacylase: ASPA (104495207).
  D-Aspartate <=> Oxaloacetate. D-Aspartate + H2O + Oxygen <=> Oxaloacetate + Ammonia + Hydrogen peroxide (R00359, EC 1.4.3.1). Catalysed by D-aspartate oxidase: DDO (104500285).
  Acetate <=> Acetyl-CoA. Acetyl-CoA + H2O <=> CoA + Acetate (R00227, EC 3.1.2.1). Catalysed by acetyl-CoA hydrolase: ACOT12 (104499524).
  Acetate <=> Acetyl adenylate. ATP + Acetate <=> Diphosphate + Acetyl adenylate (R00316, EC 6.2.1.1). Catalysed by acetyl-CoA synthetase: ACSS1, ACSS2.
  Acetyl adenylate <=> Acetyl-CoA. Acetyl adenylate + CoA <=> AMP + Acetyl-CoA (R00236, EC 6.2.1.1). Catalysed by acetyl-CoA synthetase: ACSS1, ACSS2.
  Acetaldehyde <=> Acetate. Acetaldehyde + NAD+ + H2O <=> Acetate + NADH + H+ (R00710, EC 1.2.1.3). Catalysed by aldehyde dehydrogenase (NAD+): ALDH2, ALDH3A2; aldehyde dehydrogenase family 9 member A1: ALDH9A1.
  Acetaldehyde <=> Acetate. Acetaldehyde + NADP+ + H2O <=> Acetate + NADPH + H+ (R00711, EC 1.2.1.5). Catalysed by aldehyde dehydrogenase (NAD(P)+): 104489261.
  Acetyl phosphate <=> Acetate. Acetyl phosphate + H2O <=> Acetate + Orthophosphate (R00317, EC 3.6.1.7). Catalysed by acylphosphatase: ACYP1 (104488140), ACYP2 (104492604).
  Pyruvate <=> Acetyl-CoA. Pyruvate + CoA + NAD+ <=> Acetyl-CoA + CO2 + NADH + H+ (R00209, EC 1.2.1.104). Catalysed by pyruvate dehydrogenase E1 component subunit alpha: PDHA1 (104499371); pyruvate dehydrogenase E1 component subunit beta: PDHB (104494521); dihydrolipoyl dehydrogenase: DLD; pyruvate dehydrogenase E2 component (dihydrolipoyllysine-residue acetyltransferase): DLAT (104488144).
  Pyruvate <=> (S)-Lactate. (S)-Lactate + NAD+ <=> Pyruvate + NADH + H+ (R00703, EC 1.1.1.27). Catalysed by L-lactate dehydrogenase: LDHB (104494502), 104496061.
  Pyruvate <=> L-Cysteine. L-Cysteine + H2O <=> Hydrogen sulfide + Pyruvate + Ammonia (R00782, EC 4.4.1.1, 4.4.1.13). Catalysed by kynurenine---oxoglutarate transaminase / cysteine-S-conjugate beta-lyase / glutamine---phenylpyruvate transaminase: KYAT3, KYAT1; cystathionine gamma-lyase: CTH.
  L-Cystine <=> Thiocysteine. L-Cystine + H2O <=> Pyruvate + Ammonia + Thiocysteine (R02408, EC 4.4.1.1, 4.4.1.13). Catalysed by kynurenine---oxoglutarate transaminase / cysteine-S-conjugate beta-lyase / glutamine---phenylpyruvate transaminase: KYAT3, KYAT1; cystathionine gamma-lyase: CTH.
  L-Cysteate <=> 3-Sulfopyruvate. L-Cysteate + 2-Oxoglutarate <=> 3-Sulfopyruvate + L-Glutamate (R02433, EC 2.6.1.1). Catalysed by aspartate aminotransferase, cytoplasmic: GOT1; aspartate aminotransferase, mitochondrial: GOT2.
  Pyruvate <=> Mercaptopyruvate. Mercaptopyruvate + Thioredoxin <=> Hydrogen sulfide + Pyruvate + Thioredoxin disulfide (R03105, EC 2.8.1.2). Catalysed by thiosulfate/3-mercaptopyruvate sulfurtransferase: TST (104489086), MPST (104501021).
  Mercaptopyruvate <=> L-Cysteine. L-Cysteine + 2-Oxoglutarate <=> Mercaptopyruvate + L-Glutamate (R00895, EC 2.6.1.3). Catalysed by cysteine transaminase: CISD1 (104499950).
  3-Sulfinylpyruvate <=> 3-Sulfino-L-alanine. 3-Sulfino-L-alanine + 2-Oxoglutarate <=> 3-Sulfinylpyruvate + L-Glutamate (R02619, EC 2.6.1.1). Catalysed by aspartate aminotransferase, cytoplasmic: GOT1; aspartate aminotransferase, mitochondrial: GOT2.
  3-Sulfino-L-alanine <=> L-Cysteine. L-Cysteine + Oxygen <=> 3-Sulfino-L-alanine (R00893, EC 1.13.11.20). Catalysed by cysteine dioxygenase: CDO1 (104500558).
  L-Cysteine + [Enzyme]-cysteine <=> [Enzyme]-S-sulfanylcysteine. [Enzyme]-cysteine + L-Cysteine <=> [Enzyme]-S-sulfanylcysteine + L-Alanine (R07460, EC 2.8.1.7). Catalysed by cysteine desulfurase: NFS1 (104493393).
  3-Sulfino-L-alanine <=> Hypotaurine. 3-Sulfino-L-alanine <=> Hypotaurine + CO2 (R02466, EC 4.1.1.15, 4.1.1.29). Catalysed by glutamate decarboxylase: GAD1, 104492080; sulfinoalanine decarboxylase / aspartate 1-decarboxylase: GADL1.
  Taurine <=> L-Cysteate. L-Cysteate <=> Taurine + CO2 (R01682, EC 4.1.1.15, 4.1.1.29). Catalysed by glutamate decarboxylase: GAD1, 104492080; sulfinoalanine decarboxylase / aspartate 1-decarboxylase: GADL1.
  Hypotaurine <=> Taurine. Hypotaurine + NADPH + H+ + Oxygen <=> Taurine + NADP+ + H2O (R12959, EC 1.8.1.-). Catalysed by dimethylaniline monooxygenase (N-oxide forming) / hypotaurine monooxygenase: 104500326, 104500327.
  Mercaptopyruvate <=> L-Cysteine. L-Cysteine + 2-Oxoglutarate <=> Mercaptopyruvate + Glutamate (R00896, EC 2.6.1.1). Catalysed by aspartate aminotransferase, cytoplasmic: GOT1; aspartate aminotransferase, mitochondrial: GOT2.
  Phosphoenolpyruvate <=> Pyruvate. Nucleoside triphosphate + Pyruvate <=> NDP + Phosphoenolpyruvate (R02320, EC 2.7.1.40). Catalysed by pyruvate kinase: 104499870.
  Oxaloacetate <=> L-Aspartate. L-Aspartate + H2O + Oxygen <=> Oxaloacetate + Ammonia + Hydrogen peroxide (R00357, EC 1.4.3.2). Catalysed by L-amino-acid oxidase: IL4I1.
  2-Oxoglutarate <=> Succinyl-CoA. 2-Oxoglutarate + CoA + NAD+ <=> Succinyl-CoA + CO2 + NADH + H+ (R08549, EC 1.2.1.105). Catalysed by 2-oxoglutarate dehydrogenase E1 component: OGDHL; dihydrolipoyl dehydrogenase: DLD; 2-oxoglutarate dehydrogenase E2 component (dihydrolipoamide succinyltransferase): DLST.
  D-Glutamate <=> D-Glutamine. D-Glutamine + H2O <=> D-Glutamate + Ammonia (R01579, EC 3.5.1.2). Catalysed by glutaminase: 104494329.
  Lanosterol <=> 4,4-Dimethyl-5alpha-cholesta-8,14,24-trien-3beta-ol. Lanosterol + 6 Reduced ferredoxin + 6 H+ + 3 Oxygen <=> 4,4-Dimethyl-5alpha-cholesta-8,14,24-trien-3beta-ol + Formate + 6 Oxidized ferredoxin + 4 H2O (R12323, EC 1.14.15.36). Catalysed by sterol 14alpha-demethylase: 104488971.
